Pathway: Carbon metabolism - Roseovarius mucosus
KEGG pathway rmm01200
Organism: Roseovarius mucosus (Prokaryotes > Bacteria > Alphaproteobacteria > Roseovarius)
Genes are placed on KEGG's reference pathway by orthology. The organism may not use every step.
Only part of this genome's gene assignments is listed here.
Class: Pathway map

Carbon metabolism is the most basic aspect of life. This map presents an overall view of central carbon metabolism, where the number of carbons is shown for each compound denoted by a circle, excluding a cofactor (CoA, CoM, THF, or THMPT) that is replaced by an asterisk. The map contains carbon utilization pathways of glycolysis (map00010), pentose phosphate pathway (map00030), and citrate cycle (map00020), and six known carbon fixation pathways (map00710 and map00720) as well as some pathways of methane metabolism (map00680). The six carbon fixation pathways are: (1) reductive pentose phosphate cycle (Calvin cycle) in plants and cyanobacteria that perform oxygenic photosynthesis, (2) reductive citrate cycle in photosynthetic green sulfur bacteria and some chemolithoautotrophs, (3) 3-hydroxypropionate bi-cycle in photosynthetic green nonsulfur bacteria, two variants of 4-hydroxybutyrate pathways in Crenarchaeota called (4) hydroxypropionate-hydroxybutyrate cycle and (5) dicarboxylate-hydroxybutyrate cycle, and (6) reductive acetyl-CoA pathway in methanogenic bacteria.

Ethylmalonyl pathway (module M00373, complete in this genome):
1) Acetyl-CoA <=> Acetoacetyl-CoA. 2 Acetyl-CoA <=> CoA + Acetoacetyl-CoA (R00238, EC 2.3.1.9). Catalysed by acetyl-CoA C-acetyltransferase: bktB (ROSMUCSMR3_01845), phbA (ROSMUCSMR3_02368), fadA (ROSMUCSMR3_02391), thlA (ROSMUCSMR3_03092).
2) Acetoacetyl-CoA <=> (R)-3-Hydroxybutanoyl-CoA. (R)-3-Hydroxybutanoyl-CoA + NADP+ <=> Acetoacetyl-CoA + NADPH + H+ (R01977, EC 1.1.1.36). Catalysed by acetoacetyl-CoA reductase: phbB (ROSMUCSMR3_02367).
3) (R)-3-Hydroxybutanoyl-CoA <=> Crotonoyl-CoA. (R)-3-Hydroxybutanoyl-CoA <=> Crotonoyl-CoA + H2O (R03027, EC 4.2.1.55). Catalysed by 3-hydroxybutyryl-CoA dehydratase: phaJ (ROSMUCSMR3_00429).
4) Crotonoyl-CoA => (2S)-Ethylmalonyl-CoA. (2S)-Ethylmalonyl-CoA + NADP+ <=> Crotonoyl-CoA + CO2 + NADPH + H+ (R09291, EC 1.3.1.85). Catalysed by crotonyl-CoA carboxylase/reductase: ccrA2 (ROSMUCSMR3_01832).
5) (2S)-Ethylmalonyl-CoA <=> (2R)-Ethylmalonyl-CoA (R09979, EC 5.1.99.1). Catalysed by methylmalonyl-CoA/ethylmalonyl-CoA epimerase: ROSMUCSMR3_02702.
6) (2R)-Ethylmalonyl-CoA <=> (2S)-Methylsuccinyl-CoA (R09292, EC 5.4.99.63). Catalysed by ethylmalonyl-CoA mutase: scpA (ROSMUCSMR3_01834).
7) (2S)-Methylsuccinyl-CoA => 2-Methylfumaryl-CoA. (2S)-Methylsuccinyl-CoA + Electron-transferring flavoprotein <=> 2-Methylfumaryl-CoA + Reduced electron-transferring flavoprotein (R09293, EC 1.3.8.12). Catalysed by (2S)-methylsuccinyl-CoA dehydrogenase: mcd (ROSMUCSMR3_01322).
8) 2-Methylfumaryl-CoA <=> L-erythro-3-Methylmalyl-CoA. L-erythro-3-Methylmalyl-CoA <=> 2-Methylfumaryl-CoA + H2O (R05076, EC 4.2.1.148). Catalysed by 2-methylfumaryl-CoA hydratase: mch (ROSMUCSMR3_02502).
9) L-erythro-3-Methylmalyl-CoA <=> Propanoyl-CoA + Glyoxylate. Propanoyl-CoA + Glyoxylate <=> L-erythro-3-Methylmalyl-CoA (R00934, EC 4.1.3.24). Catalysed by malyl-CoA/(S)-citramalyl-CoA lyase: mcl1 (ROSMUCSMR3_02149), mcl1 (ROSMUCSMR3_03455).
10) Glyoxylate <=> L-Malyl-CoA. L-Malyl-CoA <=> Acetyl-CoA + Glyoxylate (R00473, EC 4.1.3.24). Catalysed by malyl-CoA/(S)-citramalyl-CoA lyase: mcl1.
11) L-Malyl-CoA => (S)-Malate. L-Malyl-CoA + H2O <=> (S)-Malate + CoA (R10612, EC 3.1.2.30). Catalysed by (3S)-malyl-CoA thioesterase: mcl2 (ROSMUCSMR3_02505).
12) From the product of step 9: Propanoyl-CoA => (S)-Methylmalonyl-CoA. ATP + Propanoyl-CoA + HCO3- <=> ADP + Orthophosphate + (S)-Methylmalonyl-CoA (R01859, EC 6.4.1.3). Catalysed by propionyl-CoA carboxylase alpha subunit: accA1 (ROSMUCSMR3_01044); propionyl-CoA carboxylase beta subunit: pccB (ROSMUCSMR3_01050).
13) (S)-Methylmalonyl-CoA => (R)-Methylmalonyl-CoA. (R)-Methylmalonyl-CoA <=> (S)-Methylmalonyl-CoA (R02765, EC 5.1.99.1). Catalysed by methylmalonyl-CoA/ethylmalonyl-CoA epimerase: ROSMUCSMR3_02702.
14) (R)-Methylmalonyl-CoA <=> Succinyl-CoA (R00833, EC 5.4.99.2). Catalysed by methylmalonyl-CoA mutase: scpA (ROSMUCSMR3_01040).

Pentose phosphate pathway (Pentose phosphate cycle) (module M00004, complete in this genome):
1) beta-D-Glucose 6-phosphate => D-Glucono-1,5-lactone 6-phosphate. beta-D-Glucose 6-phosphate + NADP+ <=> D-Glucono-1,5-lactone 6-phosphate + NADPH + H+ (R02736, EC 1.1.1.363, 1.1.1.49). Catalysed by glucose-6-phosphate 1-dehydrogenase: zwf (ROSMUCSMR3_02837). Alternatively: beta-D-Glucose 6-phosphate + NAD+ <=> D-Glucono-1,5-lactone 6-phosphate + NADH + H+ (R10907, EC 1.1.1.363). Catalysed by glucose-6-phosphate 1-dehydrogenase: zwf.
2) D-Glucono-1,5-lactone 6-phosphate => 6-Phospho-D-gluconate. D-Glucono-1,5-lactone 6-phosphate + H2O <=> 6-Phospho-D-gluconate (R02035, EC 3.1.1.31). Catalysed by 6-phosphogluconolactonase: pgl (ROSMUCSMR3_00578).
3) 6-Phospho-D-gluconate => D-Ribulose 5-phosphate. 6-Phospho-D-gluconate + NADP+ <=> D-Ribulose 5-phosphate + CO2 + NADPH + H+ (R01528, EC 1.1.1.44). Catalysed by 6-phosphogluconate dehydrogenase: gnd (ROSMUCSMR3_00513). Alternatively: 6-Phospho-D-gluconate + NAD+ <=> D-Ribulose 5-phosphate + CO2 + NADH + H+ (R10221, EC 1.1.1.343). Catalysed by 6-phosphogluconate dehydrogenase: gnd.
4) D-Ribulose 5-phosphate <=> D-Xylulose 5-phosphate (R01529, EC 5.1.3.1). Catalysed by ribulose-phosphate 3-epimerase: rpe (ROSMUCSMR3_02520).
5) From the product of step 3: D-Ribulose 5-phosphate <=> D-Ribose 5-phosphate. D-Ribose 5-phosphate <=> D-Ribulose 5-phosphate (R01056, EC 5.3.1.6). Catalysed by ribose 5-phosphate isomerase A: rpiA (ROSMUCSMR3_01284).
6) D-Ribose 5-phosphate + D-Xylulose 5-phosphate <=> Sedoheptulose 7-phosphate + D-Glyceraldehyde 3-phosphate. Sedoheptulose 7-phosphate + D-Glyceraldehyde 3-phosphate <=> D-Ribose 5-phosphate + D-Xylulose 5-phosphate (R01641, EC 2.2.1.1). Catalysed by transketolase: tktA (ROSMUCSMR3_00727).
7) Sedoheptulose 7-phosphate + D-Glyceraldehyde 3-phosphate <=> D-Erythrose 4-phosphate + D-Fructose 6-phosphate (R08575, EC 2.2.1.2). Catalysed by transaldolase: tal (ROSMUCSMR3_03851).
8) D-Erythrose 4-phosphate + D-Xylulose 5-phosphate <=> D-Fructose 6-phosphate + D-Glyceraldehyde 3-phosphate. D-Fructose 6-phosphate + D-Glyceraldehyde 3-phosphate <=> D-Erythrose 4-phosphate + D-Xylulose 5-phosphate (R01067, EC 2.2.1.1). Catalysed by transketolase: tktA.
9) D-Fructose 6-phosphate <=> alpha-D-Glucose 6-phosphate. alpha-D-Glucose 6-phosphate <=> D-Fructose 6-phosphate (R13199, EC 5.3.1.9). Catalysed by glucose-6-phosphate isomerase: pgi (ROSMUCSMR3_00579).
10) alpha-D-Glucose 6-phosphate <=> beta-D-Glucose 6-phosphate (R02739, EC 5.3.1.9). Catalysed by glucose-6-phosphate isomerase: pgi.

Glycolysis, core module involving three-carbon compounds (module M00002, complete in this genome):
1) Glycerone phosphate <=> D-Glyceraldehyde 3-phosphate. D-Glyceraldehyde 3-phosphate <=> Glycerone phosphate (R01015, EC 5.3.1.1). Catalysed by triosephosphate isomerase (TIM): tpiA (ROSMUCSMR3_00395).
2) D-Glyceraldehyde 3-phosphate <=> 3-Phospho-D-glyceroyl phosphate. D-Glyceraldehyde 3-phosphate + Orthophosphate + NAD+ <=> 3-Phospho-D-glyceroyl phosphate + NADH + H+ (R01061, EC 1.2.1.12). Catalysed by glyceraldehyde 3-phosphate dehydrogenase (phosphorylating): gapA (ROSMUCSMR3_03806).
3) 3-Phospho-D-glyceroyl phosphate <=> 3-Phospho-D-glycerate. ATP + 3-Phospho-D-glycerate <=> ADP + 3-Phospho-D-glyceroyl phosphate (R01512, EC 2.7.2.3). Catalysed by phosphoglycerate kinase: pgk (ROSMUCSMR3_00702).
4) 3-Phospho-D-glycerate <=> 2-Phospho-D-glycerate. 2-Phospho-D-glycerate <=> 3-Phospho-D-glycerate (R01518, EC 5.4.2.12). Catalysed by 2,3-bisphosphoglycerate-independent phosphoglycerate mutase: gpmI (ROSMUCSMR3_00849).
5) 2-Phospho-D-glycerate <=> Phosphoenolpyruvate. 2-Phospho-D-glycerate <=> Phosphoenolpyruvate + H2O (R00658, EC 4.2.1.11). Catalysed by enolase 1/2/3: eno (ROSMUCSMR3_00778).
6) Phosphoenolpyruvate => Pyruvate. ATP + Pyruvate <=> ADP + Phosphoenolpyruvate (R00200, EC 2.7.1.40). Catalysed by pyruvate kinase: ttuE (ROSMUCSMR3_02474).

Citrate cycle, second carbon oxidation, 2-oxoglutarate => oxaloacetate (module M00011, complete in this genome):
1) 2-Oxoglutarate + Enzyme N6-(lipoyl)lysine => [Dihydrolipoyllysine-residue succinyltransferase] S-succinyldihydrolipoyllysine. 2-Oxoglutarate + Thiamin diphosphate <=> 3-Carboxy-1-hydroxypropyl-ThPP + CO2 (R00621, EC 1.2.4.2). Catalysed by 2-oxoglutarate dehydrogenase E1 component: sucA (ROSMUCSMR3_02511). Then: 3-Carboxy-1-hydroxypropyl-ThPP + Enzyme N6-(lipoyl)lysine <=> [Dihydrolipoyllysine-residue succinyltransferase] S-succinyldihydrolipoyllysine + Thiamin diphosphate (R03316, EC 1.2.4.2). Catalysed by 2-oxoglutarate dehydrogenase E1 component: sucA. Alternatively: 2-Oxoglutarate + Enzyme N6-(lipoyl)lysine <=> [Dihydrolipoyllysine-residue succinyltransferase] S-succinyldihydrolipoyllysine + CO2 (R01700, EC 1.2.4.2). Catalysed by 2-oxoglutarate dehydrogenase E1 component: sucA.
2) [Dihydrolipoyllysine-residue succinyltransferase] S-succinyldihydrolipoyllysine => Succinyl-CoA + Enzyme N6-(dihydrolipoyl)lysine. Succinyl-CoA + Enzyme N6-(dihydrolipoyl)lysine <=> CoA + [Dihydrolipoyllysine-residue succinyltransferase] S-succinyldihydrolipoyllysine (R02570, EC 2.3.1.61). Catalysed by 2-oxoglutarate dehydrogenase E2 component (dihydrolipoamide succinyltransferase): sucB (ROSMUCSMR3_02512).
3) Enzyme N6-(dihydrolipoyl)lysine => Enzyme N6-(lipoyl)lysine. Enzyme N6-(dihydrolipoyl)lysine + NAD+ <=> Enzyme N6-(lipoyl)lysine + NADH + H+ (R07618, EC 1.8.1.4). Catalysed by dihydrolipoyl dehydrogenase: lpd (ROSMUCSMR3_00911), lpd3 (ROSMUCSMR3_02514).
4) Succinyl-CoA <=> Succinate. ATP + Succinate + CoA <=> ADP + Orthophosphate + Succinyl-CoA (R00405, EC 6.2.1.5). Catalysed by succinyl-CoA synthetase alpha subunit: sucD (ROSMUCSMR3_02510).
5) Succinate <=> Fumarate. Quinone + Succinate <=> Hydroquinone + Fumarate (R02164, EC 1.3.5.1). Catalysed by succinate dehydrogenase flavoprotein subunit: sdhA (ROSMUCSMR3_02341); succinate dehydrogenase iron-sulfur subunit: sdhB (ROSMUCSMR3_02344); succinate dehydrogenase cytochrome b subunit: sdhC (ROSMUCSMR3_02339); succinate dehydrogenase flavoprotein subunit: frdA (ROSMUCSMR3_02045); succinate dehydrogenase iron-sulfur subunit: frdB (ROSMUCSMR3_02048); succinate dehydrogenase subunit C: ROSMUCSMR3_02047; succinate dehydrogenase subunit D: sdhC (ROSMUCSMR3_02046).
6) Fumarate <=> (S)-Malate. (S)-Malate <=> Fumarate + H2O (R01082, EC 4.2.1.2). Catalysed by fumarate hydratase, class II: fumC (ROSMUCSMR3_00068).
7) (S)-Malate <=> Oxaloacetate. (S)-Malate + NAD+ <=> Oxaloacetate + NADH + H+ (R00342, EC 1.1.1.37). Catalysed by malate dehydrogenase: mdh (ROSMUCSMR3_02508).

Entner-Doudoroff pathway, glucose-6P => glyceraldehyde-3P + pyruvate (module M00008, complete in this genome):
1) beta-D-Glucose 6-phosphate => D-Glucono-1,5-lactone 6-phosphate. Reaction R02736 (zwf), as in step 1 of module M00004.
2) D-Glucono-1,5-lactone 6-phosphate => 6-Phospho-D-gluconate. Reaction R02035 (pgl), as in step 2 of module M00004.
3) 6-Phospho-D-gluconate => 2-Dehydro-3-deoxy-6-phospho-D-gluconate. 6-Phospho-D-gluconate <=> 2-Dehydro-3-deoxy-6-phospho-D-gluconate + H2O (R02036, EC 4.2.1.12). Catalysed by phosphogluconate dehydratase: edd (ROSMUCSMR3_02838).
4) 2-Dehydro-3-deoxy-6-phospho-D-gluconate <=> D-Glyceraldehyde 3-phosphate + Pyruvate (R05605, EC 4.1.2.14). Catalysed by 2-dehydro-3-deoxyphosphogluconate aldolase / (4S)-4-hydroxy-2-oxoglutarate aldolase: eda (ROSMUCSMR3_02839).

Glycine cleavage system (module M00621, complete in this genome):
1) Glycine + Lipoylprotein <=> [Protein]-S8-aminomethyldihydrolipoyllysine + CO2 (R03425, EC 1.4.4.2). Catalysed by glycine cleavage system P protein (glycine dehydrogenase): gcvP (ROSMUCSMR3_03703).
2) [Protein]-S8-aminomethyldihydrolipoyllysine + Tetrahydrofolate <=> Dihydrolipoylprotein + 5,10-Methylenetetrahydrofolate + Ammonia (R04125, EC 2.1.2.10). Catalysed by glycine cleavage system T protein (aminomethyltransferase): gcvT (ROSMUCSMR3_00028), gcvT (ROSMUCSMR3_00036), gcvT (ROSMUCSMR3_03626), gcvT (ROSMUCSMR3_03701).
3) Dihydrolipoylprotein => Lipoylprotein. Dihydrolipoylprotein + NAD+ <=> Lipoylprotein + NADH + H+ (R03815, EC 1.8.1.4). Catalysed by dihydrolipoyl dehydrogenase: lpd, lpd3.
4) From the substrate of step 2: Glycine + Tetrahydrofolate => Ammonia + 5,10-Methylenetetrahydrofolate. Glycine + Tetrahydrofolate + NAD+ <=> 5,10-Methylenetetrahydrofolate + Ammonia + CO2 + NADH + H+ (R01221, EC 1.4.1.27). Catalysed by glycine cleavage system P protein (glycine dehydrogenase): gcvP; dihydrolipoyl dehydrogenase: lpd, lpd3; glycine cleavage system T protein (aminomethyltransferase): gcvT; glycine cleavage system H protein: gcvH (ROSMUCSMR3_03702).

Citrate cycle, first carbon oxidation, oxaloacetate => 2-oxoglutarate (module M00010, complete in this genome):
1) Oxaloacetate + Acetyl-CoA <=> Citrate. Citrate + CoA <=> Acetyl-CoA + H2O + Oxaloacetate (R00351, EC 2.3.3.1). Catalysed by citrate synthase: aarA (ROSMUCSMR3_00540).
2) Citrate => Isocitrate. Citrate <=> cis-Aconitate + H2O (R01325, EC 4.2.1.3). Catalysed by aconitate hydratase A / 2-methylisocitrate dehydratase: acnA (ROSMUCSMR3_00788). Then: Isocitrate <=> cis-Aconitate + H2O (R01900, EC 4.2.1.3). Catalysed by aconitate hydratase A / 2-methylisocitrate dehydratase: acnA. Alternatively: Citrate <=> Isocitrate (R01324, EC 4.2.1.3). Catalysed by aconitate hydratase A / 2-methylisocitrate dehydratase: acnA.
3) Isocitrate => 2-Oxoglutarate. Isocitrate + NADP+ <=> Oxalosuccinate + NADPH + H+ (R01899, EC 1.1.1.42). Catalysed by isocitrate dehydrogenase: icd (ROSMUCSMR3_01738). Then: Oxalosuccinate <=> 2-Oxoglutarate + CO2 (R00268, EC 1.1.1.42). Catalysed by isocitrate dehydrogenase: icd. Alternatively: Isocitrate + NADP+ <=> 2-Oxoglutarate + CO2 + NADPH + H+ (R00267, EC 1.1.1.42). Catalysed by isocitrate dehydrogenase: icd.

Cysteine biosynthesis, serine => cysteine (module M00021, complete in this genome):
1) L-Serine => O-Acetyl-L-serine. L-Serine + Acetyl-CoA <=> O-Acetyl-L-serine + CoA (R00586, EC 2.3.1.30). Catalysed by serine O-acetyltransferase: cysE (ROSMUCSMR3_01080).
2) O-Acetyl-L-serine + Hydrogen sulfide => L-Cysteine. O-Acetyl-L-serine + Hydrogen sulfide <=> L-Cysteine + Acetate (R00897, EC 2.5.1.47). Catalysed by cysteine synthase: cysK (ROSMUCSMR3_00078).

CAM (Crassulacean acid metabolism), light (module M00169, complete in this genome):
1) (S)-Malate <=> Pyruvate + CO2. (S)-Malate + NADP+ <=> Pyruvate + CO2 + NADPH + H+ (R00216, EC 1.1.1.40). Catalysed by malate dehydrogenase (oxaloacetate-decarboxylating)(NADP+): maeB (ROSMUCSMR3_03809).
2) Pyruvate => Phosphoenolpyruvate. ATP + Pyruvate + Orthophosphate <=> AMP + Phosphoenolpyruvate + Diphosphate (R00206, EC 2.7.9.1). Catalysed by pyruvate, orthophosphate dikinase: ppdK (ROSMUCSMR3_03648).

3-Hydroxypropionate bi-cycle (module M00376, partly present):
1) Acetyl-CoA => Malonyl-CoA. ATP + Acetyl-CoA + HCO3- <=> ADP + Orthophosphate + Malonyl-CoA (R00742, EC 6.4.1.2). Catalysed by acetyl-CoA carboxylase, biotin carboxylase subunit: accC (ROSMUCSMR3_03723); acetyl-CoA carboxylase carboxyl transferase subunit alpha: accA (ROSMUCSMR3_01004); acetyl-CoA carboxylase carboxyl transferase subunit beta: accD (ROSMUCSMR3_00999); acetyl-CoA carboxylase biotin carboxyl carrier protein: accB (ROSMUCSMR3_03724).
2) Malonyl-CoA => 3-Oxopropanoate. Reaction R00740.
3) 3-Oxopropanoate => 3-Hydroxypropanoate. Reaction R09289.
4) 3-Hydroxypropanoate => 3-Hydroxypropionyl-CoA. Reaction R09286.
5) 3-Hydroxypropionyl-CoA => Propenoyl-CoA. 3-Hydroxypropionyl-CoA <=> Propenoyl-CoA + H2O (R03045, EC 4.2.1.17). Catalysed by 3-hydroxyacyl-CoA dehydrogenase / enoyl-CoA hydratase / 3-hydroxybutyryl-CoA epimerase: fadJ (ROSMUCSMR3_02392).
6) Propenoyl-CoA => Propanoyl-CoA. Reaction R00919.
7) Propanoyl-CoA => (S)-Methylmalonyl-CoA. Reaction R01859 (accA1, pccB), as in step 12 of module M00373.
8) (S)-Methylmalonyl-CoA => (R)-Methylmalonyl-CoA. Reaction R02765 (ROSMUCSMR3_02702), as in step 13 of module M00373.
9) (R)-Methylmalonyl-CoA => Succinyl-CoA. Reaction R00833 (scpA), as in step 14 of module M00373.
10) Succinyl-CoA <=> Succinate. Reaction R00406.
11) Succinate <=> Fumarate. Reaction R02164 (sdhA, sdhB, sdhC, frdA, frdB, ROSMUCSMR3_02047), as in step 5 of module M00011.
12) Fumarate <=> (S)-Malate. Reaction R01082 (fumC), as in step 6 of module M00011.
13) (S)-Malate <=> L-Malyl-CoA. Reaction R00406.
14) L-Malyl-CoA <=> Acetyl-CoA + Glyoxylate. Reaction R00473 (mcl1), as in step 10 of module M00373.
15) From the product of step 6: Propanoyl-CoA <=> L-erythro-3-Methylmalyl-CoA. Reaction R00934 (mcl1), as in step 9 of module M00373.
16) L-erythro-3-Methylmalyl-CoA <=> 2-Methylfumaryl-CoA. Reaction R05076 (mch), as in step 8 of module M00373.
17) 2-Methylfumaryl-CoA <=> 3-Methylfumaryl-CoA (R09283, EC 5.4.1.3). Catalysed by 2-methylfumaryl-CoA isomerase: mct (ROSMUCSMR3_03781).
18) 3-Methylfumaryl-CoA => (3S)-Citramalyl-CoA. 3-Methylfumaryl-CoA + H2O <=> (3S)-Citramalyl-CoA (R09282, EC 4.2.1.153). Catalysed by 3-methylfumaryl-CoA hydratase: meh (ROSMUCSMR3_02201).
19) (3S)-Citramalyl-CoA <=> Acetyl-CoA + Pyruvate (R00237, EC 4.1.3.25). Catalysed by malyl-CoA/(S)-citramalyl-CoA lyase: mcl1.

Reductive pentose phosphate cycle (Calvin cycle) (module M00165, partly present):
1) CO2 + D-Ribulose 1,5-bisphosphate => 3-Phospho-D-glycerate. Reaction R00024.
2) 3-Phospho-D-glycerate <=> 3-Phospho-D-glyceroyl phosphate. Reaction R01512 (pgk), as in step 3 of module M00002.
3) 3-Phospho-D-glyceroyl phosphate <=> D-Glyceraldehyde 3-phosphate. Reaction R01061 (gapA), as in step 2 of module M00002.
4) D-Glyceraldehyde 3-phosphate <=> Glycerone phosphate. Reaction R01015 (tpiA), as in step 1 of module M00002.
5) D-Glyceraldehyde 3-phosphate + Glycerone phosphate <=> D-Fructose 1,6-bisphosphate. D-Fructose 1,6-bisphosphate <=> Glycerone phosphate + D-Glyceraldehyde 3-phosphate (R01068, EC 4.1.2.13). Catalysed by fructose-bisphosphate aldolase, class I: fda (ROSMUCSMR3_00703).
6) D-Fructose 1,6-bisphosphate => D-Fructose 6-phosphate. D-Fructose 1,6-bisphosphate + H2O <=> D-Fructose 6-phosphate + Orthophosphate (R00762, EC 3.1.3.11). Catalysed by fructose-1,6-bisphosphatase II / sedoheptulose-1,7-bisphosphatase: glpX (ROSMUCSMR3_00956).
7) D-Fructose 6-phosphate + D-Glyceraldehyde 3-phosphate <=> D-Erythrose 4-phosphate + D-Xylulose 5-phosphate. Reaction R01067 (tktA), as in step 8 of module M00004.
8) D-Erythrose 4-phosphate + Glycerone phosphate => Sedoheptulose 1,7-bisphosphate. Sedoheptulose 1,7-bisphosphate <=> Glycerone phosphate + D-Erythrose 4-phosphate (R01829, EC 4.1.2.13). Catalysed by fructose-bisphosphate aldolase, class I: fda.
9) From the product of step 7: D-Erythrose 4-phosphate + D-Fructose 6-phosphate <=> Sedoheptulose 7-phosphate + D-Glyceraldehyde 3-phosphate. Reaction R08575 (tal), as in step 7 of module M00004.
10) From the product of step 8: Sedoheptulose 1,7-bisphosphate => Sedoheptulose 7-phosphate. Sedoheptulose 1,7-bisphosphate + H2O <=> Sedoheptulose 7-phosphate + Orthophosphate (R01845, EC 3.1.3.11, 3.1.3.37). Catalysed by fructose-1,6-bisphosphatase II / sedoheptulose-1,7-bisphosphatase: glpX.
11) Sedoheptulose 7-phosphate + D-Glyceraldehyde 3-phosphate <=> D-Ribose 5-phosphate + D-Xylulose 5-phosphate. Reaction R01641 (tktA), as in step 6 of module M00004.
12) D-Ribose 5-phosphate <=> D-Ribulose 5-phosphate. Reaction R01056 (rpiA), as in step 5 of module M00004.
13) From the product of step 11: D-Xylulose 5-phosphate <=> D-Ribulose 5-phosphate. Reaction R01529 (rpe), as in step 4 of module M00004.
14) D-Ribulose 5-phosphate => D-Ribulose 1,5-bisphosphate. Reaction R01523.

Formaldehyde assimilation, serine pathway (module M00346, partly present):
1) Glycine => L-Serine. 5,10-Methylenetetrahydrofolate + Glycine + H2O <=> Tetrahydrofolate + L-Serine (R00945, EC 2.1.2.1). Catalysed by glycine hydroxymethyltransferase: glyA (ROSMUCSMR3_01170), glyA2 (ROSMUCSMR3_03814).
2) L-Serine => Hydroxypyruvate. L-Serine + Glyoxylate <=> Hydroxypyruvate + Glycine (R00588, EC 2.6.1.45). Catalysed by alanine-glyoxylate transaminase / serine-glyoxylate transaminase / serine-pyruvate transaminase: ROSMUCSMR3_01935, ROSMUCSMR3_03456, ROSMUCSMR3_03722.
3) Hydroxypyruvate => D-Glycerate. Reaction R01388.
4) D-Glycerate => 2-Phospho-D-glycerate. D-Glycerate + ATP <=> 2-Phospho-D-glycerate + ADP (R08572, EC 2.7.1.165). Catalysed by glycerate 2-kinase: ttuD (ROSMUCSMR3_02483).
5) 2-Phospho-D-glycerate <=> Phosphoenolpyruvate. Reaction R00658 (eno), as in step 5 of module M00002.
6) Phosphoenolpyruvate => Oxaloacetate. Reaction R00345.
7) Oxaloacetate <=> (S)-Malate. Reaction R00342 (mdh), as in step 7 of module M00011.
8) (S)-Malate => L-Malyl-CoA. ATP + (S)-Malate + CoA <=> ADP + Orthophosphate + L-Malyl-CoA (R01256, EC 6.2.1.9). Catalysed by malate-CoA ligase subunit alpha: sucD (ROSMUCSMR3_03453); malate-CoA ligase subunit beta: sucC (ROSMUCSMR3_01020), sucC (ROSMUCSMR3_03454).
9) L-Malyl-CoA <=> Glyoxylate. Reaction R00473 (mcl1), as in step 10 of module M00373.
10) Glyoxylate => Glycine. Reaction R00588 (ROSMUCSMR3_01935, ROSMUCSMR3_03456, ROSMUCSMR3_03722), as in step 2 of module M00346.

Photorespiration (module M00532, partly present):
1) D-Ribulose 1,5-bisphosphate => 2-Phosphoglycolate + 3-Phospho-D-glycerate. Reaction R03140.
2) 2-Phosphoglycolate => Glycolate. Reaction R01334.
3) Glycolate + Oxygen => Glyoxylate + Hydrogen peroxide. Reaction R00475.
4) Hydrogen peroxide => Oxygen. 2 Hydrogen peroxide <=> Oxygen + 2 H2O (R00009, EC 1.11.1.6). Catalysed by catalase: katA (ROSMUCSMR3_03289), katA (ROSMUCSMR3_04090).
5) From the product of step 3: Glyoxylate + L-Glutamate => 2-Oxoglutarate + Glycine. Glycine + 2-Oxoglutarate <=> Glyoxylate + L-Glutamate (R00372, EC 2.6.1.44). Catalysed by alanine-glyoxylate transaminase / serine-glyoxylate transaminase / serine-pyruvate transaminase: ROSMUCSMR3_01935, ROSMUCSMR3_03456, ROSMUCSMR3_03722.
Alternative to step 5: Glyoxylate => Glycine. L-Alanine + Glyoxylate <=> Pyruvate + Glycine (R00369, EC 2.6.1.44). Catalysed by alanine-glyoxylate transaminase / serine-glyoxylate transaminase / serine-pyruvate transaminase: ROSMUCSMR3_01935, ROSMUCSMR3_03456, ROSMUCSMR3_03722.
6) Glycine => L-Serine. Reaction R00945 (glyA, glyA2), as in step 1 of module M00346.
7) L-Serine + Glyoxylate => Hydroxypyruvate + Glycine. Reaction R00588 (ROSMUCSMR3_01935, ROSMUCSMR3_03456, ROSMUCSMR3_03722), as in step 2 of module M00346.
8) Hydroxypyruvate => D-Glycerate. Reaction R01388 or R01392.
9) D-Glycerate => 3-Phospho-D-glycerate. Reaction R01514.
10) From the product of step 7: Glycine => Ammonia. Reaction R01221 (gcvP, lpd, lpd3, gcvT, gcvH), as in step 4 of module M00621.

Serine biosynthesis, glycerate-3P => serine (module M00020, partly present):
1) 3-Phospho-D-glycerate => 3-Phosphonooxypyruvate. 3-Phospho-D-glycerate + NAD+ <=> 3-Phosphonooxypyruvate + NADH + H+ (R01513, EC 1.1.1.95). Catalysed by D-3-phosphoglycerate dehydrogenase / 2-oxoglutarate reductase: serA (ROSMUCSMR3_01848).
2) 3-Phosphonooxypyruvate => O-Phospho-L-serine. O-Phospho-L-serine + 2-Oxoglutarate <=> 3-Phosphonooxypyruvate + L-Glutamate (R04173, EC 2.6.1.52). Catalysed by phosphoserine aminotransferase: serC (ROSMUCSMR3_01849).
3) O-Phospho-L-serine => L-Serine. Reaction R00582.

Further reactions:
Crotonoyl-CoA <=> (S)-3-Hydroxybutanoyl-CoA. (S)-3-Hydroxybutanoyl-CoA <=> Crotonoyl-CoA + H2O (R03026, EC 4.2.1.17). Catalysed by 3-hydroxyacyl-CoA dehydrogenase / enoyl-CoA hydratase / 3-hydroxybutyryl-CoA epimerase: fadJ.
(S)-3-Hydroxybutanoyl-CoA <=> Acetoacetyl-CoA. (S)-3-Hydroxybutanoyl-CoA + NAD+ <=> Acetoacetyl-CoA + NADH + H+ (R01975, EC 1.1.1.35). Catalysed by 3-hydroxyacyl-CoA dehydrogenase / enoyl-CoA hydratase / 3-hydroxybutyryl-CoA epimerase: fadJ; 3-hydroxyacyl-CoA dehydrogenase: fadB (ROSMUCSMR3_03743).
Pyruvate => Oxaloacetate. ATP + Pyruvate + HCO3- <=> ADP + Orthophosphate + Oxaloacetate (R00344, EC 6.4.1.1). Catalysed by pyruvate carboxylase: cfiB (ROSMUCSMR3_00823).
alpha-D-Glucose => alpha-D-Glucose 6-phosphate. ATP + alpha-D-Glucose <=> ADP + alpha-D-Glucose 6-phosphate (R01786, EC 2.7.1.2). Catalysed by glucokinase: glk (ROSMUCSMR3_01755).
Acetate <=> Acetyl phosphate. ATP + Acetate <=> ADP + Acetyl phosphate (R00315, EC 2.7.2.1). Catalysed by acetate kinase: ackA (ROSMUCSMR3_02451).
Acetate => Acetyl-CoA. ATP + Acetate + CoA <=> AMP + Diphosphate + Acetyl-CoA (R00235, EC 6.2.1.1). Catalysed by acetyl-CoA synthetase: acsA (ROSMUCSMR3_00246), acsA (ROSMUCSMR3_02643).
Formate + Tetrahydrofolate => 10-Formyltetrahydrofolate. Tetrahydrofolate + Formate + ATP <=> ADP + Orthophosphate + 10-Formyltetrahydrofolate (R00943, EC 6.3.4.3). Catalysed by formate--tetrahydrofolate ligase: fhs (ROSMUCSMR3_01975).
10-Formyltetrahydrofolate => 5,10-Methenyltetrahydrofolate. 5,10-Methenyltetrahydrofolate + H2O <=> 10-Formyltetrahydrofolate + H+ (R01655, EC 3.5.4.9). Catalysed by methylenetetrahydrofolate dehydrogenase (NADP+) / methenyltetrahydrofolate cyclohydrolase: folD (ROSMUCSMR3_01974).
5,10-Methenyltetrahydrofolate => 5,10-Methylenetetrahydrofolate. 5,10-Methylenetetrahydrofolate + NADP+ <=> 5,10-Methenyltetrahydrofolate + NADPH (R01220, EC 1.5.1.5). Catalysed by methylenetetrahydrofolate dehydrogenase (NADP+) / methenyltetrahydrofolate cyclohydrolase: folD.
3-Oxopropanoate => Acetyl-CoA. 3-Oxopropanoate + CoA + NAD+ <=> Acetyl-CoA + CO2 + NADH + H+ (R00705, EC 1.2.1.18, 1.2.1.27). Catalysed by malonate-semialdehyde dehydrogenase (acetylating) / methylmalonate-semialdehyde dehydrogenase: bauC (ROSMUCSMR3_03594).
3-Oxopropanoate => Acetyl-CoA. 3-Oxopropanoate + CoA + NADP+ <=> Acetyl-CoA + CO2 + NADPH + H+ (R00706, EC 1.2.1.18). Catalysed by malonate-semialdehyde dehydrogenase (acetylating) / methylmalonate-semialdehyde dehydrogenase: bauC.
Trimethylamine => 2-(Methylthio)ethanesulfonate. Trimethylamine + Coenzyme M <=> 2-(Methylthio)ethanesulfonate + Dimethylamine (R09124, EC 2.1.1.250). Catalysed by trimethylamine---corrinoid protein Co-methyltransferase: ROSMUCSMR3_00524, ROSMUCSMR3_00669, ROSMUCSMR3_01612, ROSMUCSMR3_03871, ROSMUCSMR3_03992.
Oxaloacetate => Phosphoenolpyruvate. ATP + Oxaloacetate <=> ADP + Phosphoenolpyruvate + CO2 (R00341, EC 4.1.1.49). Catalysed by phosphoenolpyruvate carboxykinase (ATP): pckA (ROSMUCSMR3_03237), pckA (ROSMUCSMR3_03464).
2-Oxoglutarate <=> L-Glutamate. L-Glutamate + NADP+ + H2O <=> 2-Oxoglutarate + Ammonia + NADPH + H+ (R00248, EC 1.4.1.3). Catalysed by glutamate dehydrogenase (NAD(P)+): gdhA (ROSMUCSMR3_00947).
(Z)-But-2-ene-1,2,3-tricarboxylate <=> (2S,3R)-3-Hydroxybutane-1,2,3-tricarboxylate. (2S,3R)-3-Hydroxybutane-1,2,3-tricarboxylate <=> (Z)-But-2-ene-1,2,3-tricarboxylate + H2O (R04425, EC 4.2.1.99). Catalysed by aconitate hydratase A / 2-methylisocitrate dehydratase: acnA.
(S)-Malate <=> Acetyl-CoA + Glyoxylate. (S)-Malate + CoA <=> Acetyl-CoA + H2O + Glyoxylate (R00472, EC 2.3.3.9). Catalysed by malate synthase: glcB (ROSMUCSMR3_00981).
Pyruvate => Acetyl-CoA. Pyruvate + CoA + NAD+ <=> Acetyl-CoA + CO2 + NADH + H+ (R00209, EC 1.2.1.104). Catalysed by pyruvate dehydrogenase E1 component subunit alpha: acoA (ROSMUCSMR3_03445); pyruvate dehydrogenase E1 component subunit beta: bfmBAB (ROSMUCSMR3_03446); dihydrolipoyl dehydrogenase: lpd, lpd3; pyruvate dehydrogenase E2 component (dihydrolipoyllysine-residue acetyltransferase): pdhC (ROSMUCSMR3_03447).
(S)-3-Hydroxybutanoyl-CoA <=> Acetoacetyl-CoA. (S)-3-Hydroxybutanoyl-CoA + NADP+ <=> Acetoacetyl-CoA + NADPH + H+ (R01976, EC 1.1.1.157). Catalysed by 3-hydroxybutyryl-CoA dehydrogenase: mmgB (ROSMUCSMR3_03245).
2-Oxoglutarate => Succinyl-CoA. 2-Oxoglutarate + CoA + NAD+ <=> Succinyl-CoA + CO2 + NADH + H+ (R08549, EC 1.2.1.105). Catalysed by 2-oxoglutarate dehydrogenase E1 component: sucA; dihydrolipoyl dehydrogenase: lpd, lpd3; 2-oxoglutarate dehydrogenase E2 component (dihydrolipoamide succinyltransferase): sucB.
alpha-D-Glucose 6-phosphate <=> beta-D-Fructose 6-phosphate (R02740, EC 5.3.1.9). Catalysed by glucose-6-phosphate isomerase: pgi.
L-Serine => Ammonia + Pyruvate. L-Serine <=> Pyruvate + Ammonia (R00220, EC 4.3.1.17, 4.3.1.19). Catalysed by L-serine dehydratase: tdcG (ROSMUCSMR3_02470); threonine dehydratase: ilvA (ROSMUCSMR3_02083), tdcB (ROSMUCSMR3_02213).
Ammonia => Carbamoyl phosphate. ATP + Ammonia + HCO3- <=> ADP + Carbamoyl phosphate + H2O (R00150, EC 2.7.2.2). Catalysed by carbamate kinase: arcC1 (ROSMUCSMR3_04170).
Formate => CO2. Formate + NAD+ <=> H+ + CO2 + NADH (R00519, EC 1.17.1.9). Catalysed by formate dehydrogenase major subunit: ROSMUCSMR3_00815, fdhF (ROSMUCSMR3_03140), ROSMUCSMR3_03947; formate dehydrogenase iron-sulfur subunit: fdhB1 (ROSMUCSMR3_03141), hndC (ROSMUCSMR3_03946); formate dehydrogenase subunit delta: ROSMUCSMR3_03949; formate dehydrogenase subunit gamma: fdoI (ROSMUCSMR3_03142), hndA (ROSMUCSMR3_03945); formate dehydrogenase beta subunit: nqo1 (ROSMUCSMR3_03671).
Dimethylamine => Methylamine. Dimethylamine + H2O + Electron-transferring flavoprotein <=> Methylamine + Formaldehyde + Reduced electron-transferring flavoprotein (R01588, EC 1.5.8.1). Catalysed by dimethylamine/trimethylamine dehydrogenase: tmd (ROSMUCSMR3_03636).
Trimethylamine => Dimethylamine. Trimethylamine + H2O + Electron-transferring flavoprotein <=> Dimethylamine + Formaldehyde + Reduced electron-transferring flavoprotein (R02511, EC 1.5.8.2). Catalysed by dimethylamine/trimethylamine dehydrogenase: tmd.
Formaldehyde => Formate. S-Formylglutathione + H2O <=> Formate + Glutathione (R00527, EC 3.1.2.12). Catalysed by S-formylglutathione hydrolase: fghA (ROSMUCSMR3_02227).
Formaldehyde => Formate. S-(Hydroxymethyl)glutathione + NAD+ <=> S-Formylglutathione + NADH + H+ (R06983, EC 1.1.1.284). Catalysed by S-(hydroxymethyl)glutathione dehydrogenase / alcohol dehydrogenase: flhA (ROSMUCSMR3_01467), flhA (ROSMUCSMR3_02350).

Modules complete in this genome:
Cysteine biosynthesis, serine => cysteine (M00021)
Citrate cycle, first carbon oxidation, oxaloacetate => 2-oxoglutarate (M00010)
Citrate cycle, second carbon oxidation, 2-oxoglutarate => oxaloacetate (M00011)
Glycolysis, core module involving three-carbon compounds (M00002)
Pentose phosphate pathway (Pentose phosphate cycle) (M00004)
Pentose phosphate pathway, oxidative phase, glucose-6P => ribulose-5P (M00006)
Pentose phosphate pathway, non-oxidative phase, fructose-6P => ribose-5P (M00007)
Entner-Doudoroff pathway, glucose-6P => glyceraldehyde-3P + pyruvate (M00008)
Ethylmalonyl pathway (M00373)
Propanoyl-CoA metabolism, propanoyl-CoA => succinyl-CoA (M00741)
Glycine cleavage system (M00621)
Pyruvate oxidation, pyruvate => acetyl-CoA (M00307)
CAM (Crassulacean acid metabolism), light (M00169)
